Pathway: Microbial metabolism in diverse environments - Candidatus Wolbachia massiliensis
KEGG pathway wms01120
Organism: Candidatus Wolbachia massiliensis (Prokaryotes > Bacteria > Alphaproteobacteria > Wolbachia)
Genes are placed on KEGG's reference pathway by orthology. The organism may not use every step.
Only part of this genome's gene assignments is listed here.
Class: Pathway map

Pentose phosphate pathway, non-oxidative phase, fructose-6P => ribose-5P (module M00007, partly present):
1) D-Fructose 6-phosphate + D-Glyceraldehyde 3-phosphate <=> D-Erythrose 4-phosphate + D-Xylulose 5-phosphate (R01067, EC 2.2.1.1). Catalysed by transketolase: tkt (ID128_06000).
2) D-Erythrose 4-phosphate + D-Fructose 6-phosphate <=> Sedoheptulose 7-phosphate + D-Glyceraldehyde 3-phosphate. Sedoheptulose 7-phosphate + D-Glyceraldehyde 3-phosphate <=> D-Erythrose 4-phosphate + D-Fructose 6-phosphate (R08575, EC 2.2.1.2). Catalysed by transaldolase: fsa (ID128_02510).
3) Sedoheptulose 7-phosphate + D-Glyceraldehyde 3-phosphate <=> D-Ribose 5-phosphate + D-Xylulose 5-phosphate (R01641, EC 2.2.1.1). Catalysed by transketolase: tkt.
4) D-Xylulose 5-phosphate <=> D-Ribulose 5-phosphate. Reaction R01529.
5) D-Ribulose 5-phosphate <=> D-Ribose 5-phosphate. Reaction R01056.

Further reactions:
  Propanoyl-CoA <=> (S)-Methylmalonyl-CoA. ATP + Propanoyl-CoA + HCO3- <=> ADP + Orthophosphate + (S)-Methylmalonyl-CoA (R01859, EC 6.4.1.3). Catalysed by propionyl-CoA carboxylase alpha subunit: ID128_01610.
  Succinate <=> Fumarate. Quinone + Succinate <=> Hydroquinone + Fumarate (R02164, EC 1.3.5.1). Catalysed by succinate dehydrogenase iron-sulfur subunit: ID128_01120; succinate dehydrogenase cytochrome b subunit: sdhC (ID128_02480); succinate dehydrogenase membrane anchor subunit: sdhD (ID128_02475).
  Fumarate <=> (S)-Malate. (S)-Malate <=> Fumarate + H2O (R01082, EC 4.2.1.2). Catalysed by fumarate hydratase, class II: fumC (ID128_05195).
  Oxaloacetate <=> (S)-Malate. (S)-Malate + NAD+ <=> Oxaloacetate + NADH + H+ (R00342, EC 1.1.1.37). Catalysed by malate dehydrogenase: mdh (ID128_00730).
  Succinate <=> Succinyl-CoA. ATP + Succinate + CoA <=> ADP + Orthophosphate + Succinyl-CoA (R00405, EC 6.2.1.5). Catalysed by succinyl-CoA synthetase alpha subunit: sucD (ID128_02355); succinyl-CoA synthetase beta subunit: sucC (ID128_02350).
  2-Oxoglutarate <=> Isocitrate. Isocitrate + NADP+ <=> 2-Oxoglutarate + CO2 + NADPH + H+ (R00267, EC 1.1.1.42). Catalysed by isocitrate dehydrogenase: icd (ID128_01825).
  Isocitrate <=> cis-Aconitate. Isocitrate <=> cis-Aconitate + H2O (R01900, EC 4.2.1.3). Catalysed by aconitate hydratase A / 2-methylisocitrate dehydratase: acnA (ID128_03125).
  cis-Aconitate <=> Citrate. Citrate <=> cis-Aconitate + H2O (R01325, EC 4.2.1.3). Catalysed by aconitate hydratase A / 2-methylisocitrate dehydratase: acnA.
  Isocitrate <=> Oxalosuccinate. Isocitrate + NADP+ <=> Oxalosuccinate + NADPH + H+ (R01899, EC 1.1.1.42). Catalysed by isocitrate dehydrogenase: icd.
  Oxalosuccinate <=> 2-Oxoglutarate. Oxalosuccinate <=> 2-Oxoglutarate + CO2 (R00268, EC 1.1.1.42). Catalysed by isocitrate dehydrogenase: icd.
  3-Phospho-D-glyceroyl phosphate <=> D-Glyceraldehyde 3-phosphate. D-Glyceraldehyde 3-phosphate + Orthophosphate + NAD+ <=> 3-Phospho-D-glyceroyl phosphate + NADH + H+ (R01061, EC 1.2.1.12). Catalysed by glyceraldehyde 3-phosphate dehydrogenase (phosphorylating): gap (ID128_05470).
  D-Fructose 1,6-bisphosphate <=> D-Fructose 6-phosphate. D-Fructose 1,6-bisphosphate + H2O <=> D-Fructose 6-phosphate + Orthophosphate (R00762, EC 3.1.3.11). Catalysed by fructose-1,6-bisphosphatase II: glpX (ID128_04735).
  Glycine <=> L-Serine. 5,10-Methylenetetrahydrofolate + Glycine + H2O <=> Tetrahydrofolate + L-Serine (R00945, EC 2.1.2.1). Catalysed by glycine hydroxymethyltransferase: ID128_01290.
  2-Phospho-D-glycerate <=> Phosphoenolpyruvate. 2-Phospho-D-glycerate <=> Phosphoenolpyruvate + H2O (R00658, EC 4.2.1.11). Catalysed by enolase 1/2/3: eno (ID128_01895).
  10-Formyltetrahydrofolate <=> 5,10-Methenyltetrahydrofolate. 5,10-Methenyltetrahydrofolate + H2O <=> 10-Formyltetrahydrofolate + H+ (R01655, EC 3.5.4.9). Catalysed by methylenetetrahydrofolate dehydrogenase (NADP+) / methenyltetrahydrofolate cyclohydrolase: folD (ID128_01195).
  5,10-Methenyltetrahydrofolate <=> 5,10-Methylenetetrahydrofolate. 5,10-Methylenetetrahydrofolate + NADP+ <=> 5,10-Methenyltetrahydrofolate + NADPH (R01220, EC 1.5.1.5). Catalysed by methylenetetrahydrofolate dehydrogenase (NADP+) / methenyltetrahydrofolate cyclohydrolase: folD.
  (2R)-3-Sulfolactate <=> 3-Sulfopyruvate. (2R)-3-Sulfolactate + NAD+ <=> 3-Sulfopyruvate + NADH + H+ (R07136, EC 1.1.1.37). Catalysed by malate dehydrogenase: mdh.
  (Z)-But-2-ene-1,2,3-tricarboxylate <=> (2S,3R)-3-Hydroxybutane-1,2,3-tricarboxylate. (2S,3R)-3-Hydroxybutane-1,2,3-tricarboxylate <=> (Z)-But-2-ene-1,2,3-tricarboxylate + H2O (R04425, EC 4.2.1.99). Catalysed by aconitate hydratase A / 2-methylisocitrate dehydratase: acnA.
  Pyruvate <=> Acetyl-CoA. Pyruvate + CoA + NAD+ <=> Acetyl-CoA + CO2 + NADH + H+ (R00209, EC 1.2.1.104). Catalysed by pyruvate dehydrogenase E1 component subunit alpha: pdhA (ID128_05405); pyruvate dehydrogenase E1 component subunit beta: ID128_00425; dihydrolipoyl dehydrogenase: lpdA (ID128_00110), lpdA (ID128_00120); pyruvate dehydrogenase E2 component (dihydrolipoyllysine-residue acetyltransferase): ID128_03110.
  2-Oxoglutarate <=> Succinyl-CoA. 2-Oxoglutarate + CoA + NAD+ <=> Succinyl-CoA + CO2 + NADH + H+ (R08549, EC 1.2.1.105). Catalysed by 2-oxoglutarate dehydrogenase E1 component: ID128_03470; dihydrolipoyl dehydrogenase: lpdA; 2-oxoglutarate dehydrogenase E2 component (dihydrolipoamide succinyltransferase): odhB (ID128_04610).
  5-Aminolevulinate <=> Porphobilinogen. 2 5-Aminolevulinate <=> Porphobilinogen + 2 H2O (R00036, EC 4.2.1.24). Catalysed by porphobilinogen synthase: hemB (ID128_03180).
  Porphobilinogen <=> Hydroxymethylbilane. 4 Porphobilinogen + H2O <=> Hydroxymethylbilane + 4 Ammonia (R00084, EC 2.5.1.61). Catalysed by hydroxymethylbilane synthase: hemC (ID128_00585).
  L-Serine <=> 5,10-Methylenetetrahydromethanopterin. L-Serine + 5,6,7,8-Tetrahydromethanopterin <=> 5,10-Methylenetetrahydromethanopterin + Glycine + H2O (R09099, EC 2.1.2.1). Catalysed by glycine hydroxymethyltransferase: ID128_01290.
  2-Phospho-D-glycerate <=> 3-Phospho-D-glycerate (R01518, EC 5.4.2.12). Catalysed by 2,3-bisphosphoglycerate-independent phosphoglycerate mutase: ID128_03945.
  Pyridoxamine <=> Pyridoxal. Pyridoxamine + H2O + Oxygen <=> Pyridoxal + Ammonia + Hydrogen peroxide (R01710, EC 1.4.3.5). Catalysed by pyridoxamine 5'-phosphate oxidase: pdxH (ID128_02720).
  Pyridoxine <=> Pyridoxal. Pyridoxine + Oxygen <=> Pyridoxal + Hydrogen peroxide (R01711, EC 1.4.3.5). Catalysed by pyridoxamine 5'-phosphate oxidase: pdxH.
  N-Succinyl-LL-2,6-diaminoheptanedioate <=> LL-2,6-Diaminoheptanedioate. N-Succinyl-LL-2,6-diaminoheptanedioate + H2O <=> Succinate + LL-2,6-Diaminoheptanedioate (R02734, EC 3.5.1.18). Catalysed by succinyl-diaminopimelate desuccinylase: dapE (ID128_03630).
  LL-2,6-Diaminoheptanedioate <=> meso-2,6-Diaminoheptanedioate (R02735, EC 5.1.1.7). Catalysed by diaminopimelate epimerase: dapF (ID128_00865).
  2,3,4,5-Tetrahydrodipicolinate <=> N-Succinyl-2-L-amino-6-oxoheptanedioate. Succinyl-CoA + 2,3,4,5-Tetrahydrodipicolinate + H2O <=> CoA + N-Succinyl-2-L-amino-6-oxoheptanedioate (R04365, EC 2.3.1.117). Catalysed by 2,3,4,5-tetrahydropyridine-2,6-dicarboxylate N-succinyltransferase: dapD (ID128_00680).
